De Novo Triacylglycerol Biosynthesis TG(18:2(9Z,12Z)/22:2(13Z,16Z)/18:2(9Z,12Z)) (SMP0156763, PW158432)

Organism: Bos taurus
Category: Metabolite Pathway / Metabolic
Propagated by homology from SMP0024316

Summary
A triglyceride (TG, triacylglycerol, TAG, or triacylglyceride) is an ester derived from glycerol and three fatty acids. Triglycerides are the main constituents of body fat in humans and other animals, as well as vegetable fat. They are also present in the blood to enable the bidirectional transference of adipose fat and blood glucose from the liver, and are a major component of human skin oils. (Wikipedia) De novo biosynthesis of triglycerides is also known as the phosphatidic acid pathway, and it is mainly associated with the liver and adipose tissue. All membrane-localized enzymes are coloured dark green in the image. First, dihydroxyacetone phosphate (or glycerone phosphate) from glycolysis is used by the cytosolic enzyme glycerol-3-phosphate dehydrogenase [NAD(+)] to synthesize sn-glycerol 3-phosphate. Second, the mitochondrial outer membrane enzyme glycerol-3-phosphate acyltransferase esterifies an acyl-group to the sn-1 position of sn-glycerol 3-phosphate to form 1-acyl-sn-glycerol 3-phosphate (lysophosphatidic acid or LPA). The next three steps are localized to the endoplasmic reticulum membrane. The enzyme 1-acyl-sn-glycerol-3-phosphate acyltransferase converts LPA into phosphatidic acid (1,2-diacyl-sn-glycerol 3-phosphate) by esterifying an acyl-group to the sn-2 position of the glycerol backbone. Next, magnesium-dependent phosphatidate phosphatase catalyzes the conversion of phosphatidic acid into diacylglycerol. Last, the enzyme diacylglycerol O-acyltransferase synthesizes triacylglycerol from diacylglycerol and a fatty acyl-CoA.

Proteins
Glycerol-3-phosphate dehydrogenase [NAD(+)], cytoplasmic (GPD1, Q5EA88)

Metabolites
Coenzyme A; DG(18:2(9Z,12Z)/22:2(13Z,16Z)/0:0); Dihydroxyacetone phosphate; Docosadienoyl-CoA; Glycerol 3-phosphate; Hydrogen Ion; Linoleoyl-CoA; LysoPA(18:2(9Z,12Z)/0:0); NAD; NADH; PA(18:2(9Z,12Z)/22:2(13Z,16Z)); Phosphate; TG(18:2(9Z,12Z)/22:2(13Z,16Z)/18:2(9Z,12Z)); Water

Reactions among these elements
1. Dihydroxyacetone phosphate + NADH => Glycerol 3-phosphate + NAD; catalyst: Glycerol-3-phosphate dehydrogenase [NAD(+)], cytoplasmic (GPD1)
2. Linoleoyl-CoA + Glycerol 3-phosphate => Coenzyme A + LysoPA(18:2(9Z,12Z)/0:0); catalyst: Glycerol-3-phosphate acyltransferase (GNPAT), glycerol-3-phosphate acyltransferase
3. LysoPA(18:2(9Z,12Z)/0:0) + Docosadienoyl-CoA => Coenzyme A + PA(18:2(9Z,12Z)/22:2(13Z,16Z)); catalyst: 1-Acyl-sn-glycerol-3-phosphate acyltransferase (AGPAT1)
4. PA(18:2(9Z,12Z)/22:2(13Z,16Z)) + Water => DG(18:2(9Z,12Z)/22:2(13Z,16Z)/0:0) + Phosphate; catalyst: Phosphatidate phosphatase
5. DG(18:2(9Z,12Z)/22:2(13Z,16Z)/0:0) + Linoleoyl-CoA => TG(18:2(9Z,12Z)/22:2(13Z,16Z)/18:2(9Z,12Z)) + Coenzyme A; catalyst: Diacylglycerol O-acyltransferase

References
PMID 16305752, PMID 16276094, PMID 11860120, PMID 19393038, PMID 11827942, PMID 12077321